SRR9220659.asm1 (Gibbons-Lab/2021_microbiome_course_data): Aromatic Acid Breakdown
Organism: an organism or community that the file does not name
4 reactions and 8 genes.
The model file names no subsystems; reactions are grouped by the subsystem or pathway that their identifiers have in BiGG, VMH, KEGG or MetaCyc, so a group may be only a fragment of its pathway.

- 3 Hydroxyphenylacetic acid C8H8O3 [periplasm] + H+ [periplasm] -> 3 Hydroxyphenylacetic acid C8H8O3 [cytosol] + H+ [cytosol]. HPA permease, encoded by k141_50_108.
- 3 Hydroxyphenylacetic acid C8H8O3 + H+ + NADH + O2 -> 3-4-Dihydroxyphenylacetate + H2O + NAD+ in the cytosol. HPA monooxygenase (EC 1.14.13.3, 1.14.14.9), encoded by k141_50_105 and k141_50_106.
- 5-Carboxy-2-oxohept-3-enedioate + H+ -> 2-Hydroxyhepta-2-4-dienedioate + CO2 in the cytosol. OPET decarboxylase, encoded by k141_50_114.
- Phenylacetic acid [extracellular space] <-> Phenylacetic acid [periplasm]. Phenylacetic acid transport via outer membrane porin, encoded by k141_213_131 or k141_214_58 or k141_25_86 or k141_38_148.

Genes: k141_50_108, k141_50_105, k141_50_106, k141_50_114, k141_213_131, k141_214_58, k141_25_86, k141_38_148